One subsystem of HB (cumbof/muODE), a genome-scale metabolic model of an organism or community that the file does not name: 3 reactions and 1 gene.

reaction | equation | compartment | EC | gene rule | PMID
UDPglucose 4-epimerase | UDP-glucose ⇌ UDP-galactose | cytosol | 5.1.3.2 | DS996846_1_33 | -
UDP-N-acetyl-D-glucosamine 4-epimerase | UDP-N-acetylglucosamine ⇌ UDP-N-acetyl-D-galactosamine | cytosol | 5.1.3.2 | DS996846_1_33 | -
dTDPglucose 4-epimerase | dTDPglucose ⇌ dTDP-galactose | cytosol | 5.1.3.2 | DS996846_1_33 | -

Subsystem: UDP-alpha-D-galactose biosynthesis